One subsystem of AGORA2 Escherichia coli O104 H4 str H112180282, a genome-scale metabolic model of Escherichia coli O104 H4 str H112180282, version 2.01: 1159 reactions (part 6 of 6).

reaction | equation | compartment | EC | gene rule | PMID
beta-glucuronidase reaction product export SCH 57871, periplasmatic | SCH 57871 [cytosol] => SCH 57871 [periplasm] | several | - | - | -
SCH 57871 diffusion extracellular to periplasm | SCH 57871 [extracellular space] <=> SCH 57871 [periplasm] | several | - | - | -
selenite diffusion extracellular to periplasm | selenite [extracellular space] <=> selenite [periplasm] | several | - | - | -
selenate diffusion extracellular to periplasm | selenate [extracellular space] <=> selenate [periplasm] | several | - | - | -
D-serine diffusion extracellular to periplasm | D-serine [extracellular space] <=> D-serine [periplasm] | several | - | - | -
d_Serine transport via proton symport, periplasmatic | H+ [periplasm] + D-serine [periplasm] <=> H+ [cytosol] + D-serine [cytosol] | several | - | - | -
L-serine diffusion extracellular to periplasm | L-serine [extracellular space] <=> L-serine [periplasm] | several | - | - | -
Major Facilitator (Mfs) Tcdb:2.A.18.8.1, periplasmatic | H+ [periplasm] + L-serine [periplasm] => H+ [cytosol] + L-serine [cytosol] | several | - | - | -
Major Facilitator (Mfs) Tcdb:2.A.1.44.1, periplasmatic | L-serine [periplasm] <=> L-serine [cytosol] | several | - | - | -
Nw 1689 Acyl Glucuronide diffusion extracellular to periplasm | Nw 1689 Acyl Glucuronide [extracellular space] <=> Nw 1689 Acyl Glucuronide [periplasm] | several | - | - | -
Glucuronate transport in via proton symport Nw 1689 Acyl Glucuronide, periplasmatic | H+ [periplasm] + Nw 1689 Acyl Glucuronide [periplasm] => H+ [cytosol] + Nw 1689 Acyl Glucuronide [cytosol] | several | - | - | -
beta-glucuronidase reaction product export Nw 1689 (N-Dealkylated Safinamide), periplasmatic | Nw 1689 (N-Dealkylated Safinamide) [cytosol] => Nw 1689 (N-Dealkylated Safinamide) [periplasm] | several | - | - | -
Nw 1689 (N-Dealkylated Safinamide) diffusion extracellular to periplasm | Nw 1689 (N-Dealkylated Safinamide) [extracellular space] <=> Nw 1689 (N-Dealkylated Safinamide) [periplasm] | several | - | - | -
Sulfathiazole Glucuronide diffusion extracellular to periplasm | Sulfathiazole Glucuronide [extracellular space] <=> Sulfathiazole Glucuronide [periplasm] | several | - | - | -
Glucuronate transport in via proton symport Sulfathiazole Glucuronide, periplasmatic | H+ [periplasm] + Sulfathiazole Glucuronide [periplasm] => H+ [cytosol] + Sulfathiazole Glucuronide [cytosol] | several | - | - | -
beta-glucuronidase reaction product export Sulfathiazole, periplasmatic | Sulfathiazole [cytosol] => Sulfathiazole [periplasm] | several | - | - | -
Sulfathiazole diffusion extracellular to periplasm | Sulfathiazole [extracellular space] <=> Sulfathiazole [periplasm] | several | - | - | -
Siroheme diffusion extracellular to periplasm | Siroheme [extracellular space] <=> Siroheme [periplasm] | several | - | - | -
Siroheme transport via ABC system, periplasmatic | ATP [cytosol] + H2O [cytosol] + Siroheme [periplasm] => ADP [cytosol] + H+ [cytosol] + phosphate [cytosol] + Siroheme [cytosol] | several | - | - | -
simvastatin-acyl-glucuronide diffusion extracellular to periplasm | simvastatin-acyl-glucuronide [extracellular space] <=> simvastatin-acyl-glucuronide [periplasm] | several | - | - | -
Glucuronate transport in via proton symport simvastatin-acyl-glucuronide, periplasmatic | H+ [periplasm] + simvastatin-acyl-glucuronide [periplasm] => H+ [cytosol] + simvastatin-acyl-glucuronide [cytosol] | several | - | - | -
2-Sulfamoylacetylphenol Glucuronide diffusion extracellular to periplasm | 2-Sulfamoylacetylphenol Glucuronide [extracellular space] <=> 2-Sulfamoylacetylphenol Glucuronide [periplasm] | several | - | - | -
Glucuronate transport in via proton symport 2-Sulfamoylacetylphenol Glucuronide, periplasmatic | H+ [periplasm] + 2-Sulfamoylacetylphenol Glucuronide [periplasm] => H+ [cytosol] + 2-Sulfamoylacetylphenol Glucuronide [cytosol] | several | - | - | -
beta-glucuronidase reaction product export 2-Sulfamoylacetylphenol, periplasmatic | 2-Sulfamoylacetylphenol [cytosol] => 2-Sulfamoylacetylphenol [periplasm] | several | - | - | -
2-Sulfamoylacetylphenol diffusion extracellular to periplasm | 2-Sulfamoylacetylphenol [extracellular space] <=> 2-Sulfamoylacetylphenol [periplasm] | several | - | - | -
beta-glucuronidase reaction product export simvastatin dihydroxy acid form, periplasmatic | simvastatin dihydroxy acid form [cytosol] => simvastatin dihydroxy acid form [periplasm] | several | - | - | -
simvastatin dihydroxy acid form diffusion extracellular to periplasm | simvastatin dihydroxy acid form [extracellular space] <=> simvastatin dihydroxy acid form [periplasm] | several | - | - | -
SN38 glucuronide diffusion extracellular to periplasm | SN38 glucuronide [extracellular space] <=> SN38 glucuronide [periplasm] | several | - | - | -
Glucuronate transport in via proton symport SN38 glucuronide, periplasmatic | H+ [periplasm] + SN38 glucuronide [periplasm] => H+ [cytosol] + SN38 glucuronide [cytosol] | several | - | - | -
beta-glucuronidase reaction product export SN-38 (active metabolite of irinotecan), periplasmatic | SN-38 [cytosol] => SN-38 [periplasm] | several | - | - | -
SN-38 diffusion extracellular to periplasm | SN-38 [extracellular space] <=> SN-38 [periplasm] | several | - | - | -
sulfate diffusion extracellular to periplasm | sulfate [extracellular space] <=> sulfate [periplasm] | several | - | - | -
sulfate transport in via proton symport, periplasmatic | H+ [periplasm] + sulfate [periplasm] <=> H+ [cytosol] + sulfate [cytosol] | several | - | - | -
sulfate transport via ABC system, periplasmatic | ATP [cytosol] + H2O [cytosol] + sulfate [periplasm] => ADP [cytosol] + H+ [cytosol] + phosphate [cytosol] + sulfate [cytosol] | several | 3.6.3.25 | - | -
Spermidine diffusion extracellular to periplasm | Spermidine [extracellular space] <=> Spermidine [periplasm] | several | - | - | -
spermidine transport via ABC system, periplasmatic | ATP [cytosol] + H2O [cytosol] + Spermidine [periplasm] => ADP [cytosol] + H+ [cytosol] + phosphate [cytosol] + Spermidine [cytosol] | several | 3.6.3.31 | - | -
Sulfinpyrazone Glucuronide diffusion extracellular to periplasm | Sulfinpyrazone Glucuronide [extracellular space] <=> Sulfinpyrazone Glucuronide [periplasm] | several | - | - | -
Glucuronate transport in via proton symport Sulfinpyrazone Glucuronide, periplasmatic | H+ [periplasm] + Sulfinpyrazone Glucuronide [periplasm] => H+ [cytosol] + Sulfinpyrazone Glucuronide [cytosol] | several | - | - | -
Sulfinpyrazone Sulfone Glucuronide diffusion extracellular to periplasm | Sulfinpyrazone Sulfone Glucuronide [extracellular space] <=> Sulfinpyrazone Sulfone Glucuronide [periplasm] | several | - | - | -
Glucuronate transport in via proton symport Sulfinpyrazone Sulfone Glucuronide, periplasmatic | H+ [periplasm] + Sulfinpyrazone Sulfone Glucuronide [periplasm] => H+ [cytosol] + Sulfinpyrazone Sulfone Glucuronide [cytosol] | several | - | - | -
beta-glucuronidase reaction product export Sulfinpyrazone Sulfone, periplasmatic | Sulfinpyrazone Sulfone [cytosol] => Sulfinpyrazone Sulfone [periplasm] | several | - | - | -
Sulfinpyrazone Sulfone diffusion extracellular to periplasm | Sulfinpyrazone Sulfone [extracellular space] <=> Sulfinpyrazone Sulfone [periplasm] | several | - | - | -
beta-glucuronidase reaction product export Sulfinpyrazone, periplasmatic | Sulfinpyrazone [cytosol] => Sulfinpyrazone [periplasm] | several | - | - | -
Sulfinpyrazone diffusion extracellular to periplasm | Sulfinpyrazone [extracellular space] <=> Sulfinpyrazone [periplasm] | several | - | - | -
Sitagliptin M3 (Ether Glucuronide Conjugate Of A Hydroxylated Derivative) diffusion extracellular to periplasm | Sitagliptin M3 (Ether Glucuronide Conjugate Of A Hydroxylated Derivative) [extracellular space] <=> Sitagliptin M3 (Ether Glucuronide Conjugate Of A Hydroxylated Derivative) [periplasm] | several | - | - | -
Glucuronate transport in via proton symport Sitagliptin M3 (Ether Glucuronide Conjugate Of A Hydroxylated Derivative), periplasm... <Preview truncated at 128 characters> | H+ [periplasm] + Sitagliptin M3 (Ether Glucuronide Conjugate Of A Hydroxylated Derivative) [periplasm] => H+ [cytosol] + Sitagliptin M3 (Ether Glucuronide Conjugate Of A Hydroxylated Derivative) [cytosol] | several | - | - | -
Sitagliptin M4 (N-Carbomyl Glucuronide Conjugate) diffusion extracellular to periplasm | Sitagliptin M4 (N-Carbomyl Glucuronide Conjugate) [extracellular space] <=> Sitagliptin M4 (N-Carbomyl Glucuronide Conjugate) [periplasm] | several | - | - | -
Glucuronate transport in via proton symport Sitagliptin M4 (N-Carbomyl Glucuronide Conjugate), periplasmatic | H+ [periplasm] + Sitagliptin M4 (N-Carbomyl Glucuronide Conjugate) [periplasm] => H+ [cytosol] + Sitagliptin M4 (N-Carbomyl Glucuronide Conjugate) [cytosol] | several | - | - | -
beta-glucuronidase reaction product export Sitagliptin, periplasmatic | Sitagliptin [cytosol] => Sitagliptin [periplasm] | several | - | - | -
Sitagliptin diffusion extracellular to periplasm | Sitagliptin [extracellular space] <=> Sitagliptin [periplasm] | several | - | - | -
Stachyose diffusion extracellular to periplasm | Stachyose [extracellular space] <=> Stachyose [periplasm] | several | - | - | -
stachyose transport via ABC system (import), periplasmatic | ATP [cytosol] + H2O [cytosol] + Stachyose [periplasm] => ADP [cytosol] + H+ [cytosol] + phosphate [cytosol] + Stachyose [cytosol] | several | - | - | -
Sucrose diffusion extracellular to periplasm | Sucrose [extracellular space] <=> Sucrose [periplasm] | several | - | - | -
sucrose transport via PEP:Pyr PTS, periplasmatic | Phosphoenolpyruvate [cytosol] + Sucrose [periplasm] => Pyruvate [cytosol] + Sucrose 6-phosphate [cytosol] | several | - | - | -
sulfoacetate diffusion extracellular to periplasm | sulfoacetate [extracellular space] <=> sulfoacetate [periplasm] | several | - | - | -
sulfoacetate transport via ABC system, periplasmatic | ATP [cytosol] + H2O [cytosol] + sulfoacetate [periplasm] => ADP [cytosol] + H+ [cytosol] + phosphate [cytosol] + sulfoacetate [cytosol] | several | - | - | -
S-4-Hydroxywarfarin Glucuronate diffusion extracellular to periplasm | S-4-Hydroxywarfarin Glucuronate [extracellular space] <=> S-4-Hydroxywarfarin Glucuronate [periplasm] | several | - | - | -
Glucuronate transport in via proton symport S-4-Hydroxywarfarin Glucuronate, periplasmatic | S-4-Hydroxywarfarin Glucuronate [periplasm] + H+ [periplasm] => S-4-Hydroxywarfarin Glucuronate [cytosol] + H+ [cytosol] | several | - | - | -
beta-glucuronidase reaction product export S-4-Hydroxywarfarin, periplasmatic | S-4-Hydroxywarfarin [cytosol] => S-4-Hydroxywarfarin [periplasm] | several | - | - | -
S-4-Hydroxywarfarin diffusion extracellular to periplasm | S-4-Hydroxywarfarin [extracellular space] <=> S-4-Hydroxywarfarin [periplasm] | several | - | - | -
S-6-Hydroxywarfarin Glucuronate diffusion extracellular to periplasm | S-6-Hydroxywarfarin Glucuronate [extracellular space] <=> S-6-Hydroxywarfarin Glucuronate [periplasm] | several | - | - | -
Glucuronate transport in via proton symport S-6-Hydroxywarfarin Glucuronate, periplasmatic | S-6-Hydroxywarfarin Glucuronate [periplasm] + H+ [periplasm] => S-6-Hydroxywarfarin Glucuronate [cytosol] + H+ [cytosol] | several | - | - | -
beta-glucuronidase reaction product export S-6-Hydroxywarfarin, periplasmatic | S-6-Hydroxywarfarin [cytosol] => S-6-Hydroxywarfarin [periplasm] | several | - | - | -
S-6-Hydroxywarfarin diffusion extracellular to periplasm | S-6-Hydroxywarfarin [extracellular space] <=> S-6-Hydroxywarfarin [periplasm] | several | - | - | -
D-Tagaturonate diffusion extracellular to periplasm | D-Tagaturonate [extracellular space] <=> D-Tagaturonate [periplasm] | several | - | - | -
D-Tagaturonate transport via ABC system, periplasmatic | ATP [cytosol] + H2O [cytosol] + D-Tagaturonate [periplasm] => ADP [cytosol] + H+ [cytosol] + phosphate [cytosol] + D-Tagaturonate [cytosol] | several | - | - | -
N-(2-Methyl-3-Chlorophenyl)-Anthranilic Acid diffusion extracellular to periplasm | N-(2-Methyl-3-Chlorophenyl)-Anthranilic Acid [extracellular space] <=> N-(2-Methyl-3-Chlorophenyl)-Anthranilic Acid [periplasm] | several | - | - | -
Glucuronate transport in via proton symport N-(2-Methyl-3-Chlorophenyl)-Anthranilic Acid, periplasmatic | H+ [periplasm] + N-(2-Methyl-3-Chlorophenyl)-Anthranilic Acid [periplasm] => H+ [cytosol] + N-(2-Methyl-3-Chlorophenyl)-Anthranilic Acid [cytosol] | several | - | - | -
Taurine diffusion extracellular to periplasm | Taurine [extracellular space] <=> Taurine [periplasm] | several | - | - | -
taurine transport via ABC system, periplasmatic | ATP [cytosol] + H2O [cytosol] + Taurine [periplasm] => ADP [cytosol] + H+ [cytosol] + phosphate [cytosol] + Taurine [cytosol] | several | 3.6.3.36 | - | -
Taurocholate diffusion extracellular to periplasm | taurocholate [extracellular space] <=> taurocholate [periplasm] | several | - | - | -
taurochenodeoxycholate diffusion extracellular to periplasm | taurochenodeoxycholate [extracellular space] <=> taurochenodeoxycholate [periplasm] | several | - | - | -
Taurodeoxycholic acid diffusion extracellular to periplasm | Taurodeoxycholic acid [extracellular space] <=> Taurodeoxycholic acid [periplasm] | several | - | - | -
Troglitazone Glucuronide diffusion extracellular to periplasm | Troglitazone Glucuronide [extracellular space] <=> Troglitazone Glucuronide [periplasm] | several | - | - | -
Glucuronate transport in via proton symport Troglitazone Glucuronide, periplasmatic | H+ [periplasm] + Troglitazone Glucuronide [periplasm] => H+ [cytosol] + Troglitazone Glucuronide [cytosol] | several | - | - | -
beta-glucuronidase reaction product export Troglitazone, periplasmatic | Troglitazone [cytosol] => Troglitazone [periplasm] | several | - | - | -
Troglitazone diffusion extracellular to periplasm | Troglitazone [extracellular space] <=> Troglitazone [periplasm] | several | - | - | -
Tetrahydrofolate secretion, periplasmatic | 5,6,7,8-Tetrahydrofolate [cytosol] => 5,6,7,8-Tetrahydrofolate [periplasm] | several | - | - | -
5,6,7,8-Tetrahydrofolate diffusion extracellular to periplasm | 5,6,7,8-Tetrahydrofolate [extracellular space] <=> 5,6,7,8-Tetrahydrofolate [periplasm] | several | - | - | -
Thiamin diffusion extracellular to periplasm | Thiamin [extracellular space] <=> Thiamin [periplasm] | several | - | - | -
thiamine transport via ABC system, periplasmatic | ATP [cytosol] + H2O [cytosol] + Thiamin [periplasm] => ADP [cytosol] + H+ [cytosol] + phosphate [cytosol] + Thiamin [cytosol] | several | - | - | -
Thiamine export via diffusion, periplasmatic | Thiamin [cytosol] => Thiamin [periplasm] | several | - | - | -
L-threonine diffusion extracellular to periplasm | L-threonine [extracellular space] <=> L-threonine [periplasm] | several | - | - | -
L-threonine reversible transport via proton symport, periplasmatic | H+ [periplasm] + L-threonine [periplasm] <=> H+ [cytosol] + L-threonine [cytosol] | several | - | - | -
beta-glucuronidase reaction product export thiomethyl-sulphoxide-conjugate-acetaminophen, periplasmatic | thiomethyl-sulphoxide-conjugate-acetaminophen [cytosol] => thiomethyl-sulphoxide-conjugate-acetaminophen [periplasm] | several | - | - | -
thiomethyl-sulphoxide-conjugate-acetaminophen diffusion extracellular to periplasm | thiomethyl-sulphoxide-conjugate-acetaminophen [extracellular space] <=> thiomethyl-sulphoxide-conjugate-acetaminophen [periplasm] | several | - | - | -
Thymidine diffusion extracellular to periplasm | Thymidine [extracellular space] <=> Thymidine [periplasm] | several | - | - | -
Thymidine Transport in via Proton Symport Reversible, periplasmatic | H+ [periplasm] + Thymidine [periplasm] <=> H+ [cytosol] + Thymidine [cytosol] | several | - | - | -
Thymidine Transport in via Sodium Symport, periplasmatic | Sodium [periplasm] + Thymidine [periplasm] => Sodium [cytosol] + Thymidine [cytosol] | several | - | - | -
beta-glucuronidase reaction product export Tolfenamic Acid 1A, periplasmatic | Tolfenamic Acid 1A [cytosol] => Tolfenamic Acid 1A [periplasm] | several | - | - | -
Tolfenamic Acid 1A diffusion extracellular to periplasm | Tolfenamic Acid 1A [extracellular space] <=> Tolfenamic Acid 1A [periplasm] | several | - | - | -
beta-glucuronidase reaction product export Tolfenamic Acid 1B, periplasmatic | Tolfenamic Acid 1B [cytosol] => Tolfenamic Acid 1B [periplasm] | several | - | - | -
Tolfenamic Acid 1B diffusion extracellular to periplasm | Tolfenamic Acid 1B [extracellular space] <=> Tolfenamic Acid 1B [periplasm] | several | - | - | -
beta-glucuronidase reaction product export Tolfenamic Acid 1X, periplasmatic | Tolfenamic Acid 1X [cytosol] => Tolfenamic Acid 1X [periplasm] | several | - | - | -
Tolfenamic Acid 1X diffusion extracellular to periplasm | Tolfenamic Acid 1X [extracellular space] <=> Tolfenamic Acid 1X [periplasm] | several | - | - | -
beta-glucuronidase reaction product export Tolfenamic Acid 2A, periplasmatic | Tolfenamic Acid 2A [cytosol] => Tolfenamic Acid 2A [periplasm] | several | - | - | -
Tolfenamic Acid 2A diffusion extracellular to periplasm | Tolfenamic Acid 2A [extracellular space] <=> Tolfenamic Acid 2A [periplasm] | several | - | - | -
beta-glucuronidase reaction product export Tolfenamic Acid 2, periplasmatic | Tolfenamic Acid 2 [cytosol] => Tolfenamic Acid 2 [periplasm] | several | - | - | -
Tolfenamic Acid 2 diffusion extracellular to periplasm | Tolfenamic Acid 2 [extracellular space] <=> Tolfenamic Acid 2 [periplasm] | several | - | - | -
beta-glucuronidase reaction product export Tolfenamic Acid 3, periplasmatic | Tolfenamic Acid 3 [cytosol] => Tolfenamic Acid 3 [periplasm] | several | - | - | -
Tolfenamic Acid 3 diffusion extracellular to periplasm | Tolfenamic Acid 3 [extracellular space] <=> Tolfenamic Acid 3 [periplasm] | several | - | - | -
beta-glucuronidase reaction product export Tolfenamic Acid 4, periplasmatic | Tolfenamic Acid 4 [cytosol] => Tolfenamic Acid 4 [periplasm] | several | - | - | -
Tolfenamic Acid 4 diffusion extracellular to periplasm | Tolfenamic Acid 4 [extracellular space] <=> Tolfenamic Acid 4 [periplasm] | several | - | - | -
N-(2-Hydroxymethyl-3-Chlorophenyl)-Anthranilic Acid  diffusion extracellular to periplasm | N-(2-Hydroxymethyl-3-Chlorophenyl)-Anthranilic Acid [extracellular space] <=> N-(2-Hydroxymethyl-3-Chlorophenyl)-Anthranilic Acid [periplasm] | several | - | - | -
Glucuronate transport in via proton symport N-(2-Hydroxymethyl-3-Chlorophenyl)-Anthranilic Acid, periplasmatic | H+ [periplasm] + N-(2-Hydroxymethyl-3-Chlorophenyl)-Anthranilic Acid [periplasm] => H+ [cytosol] + N-(2-Hydroxymethyl-3-Chlorophenyl)-Anthranilic Acid [cytosol] | several | - | - | -
N-(2-Hydroxymethyl-3-Chloro-4-Hydroxyphenyl)-Anthranilic Acid  diffusion extracellular to periplasm | N-(2-Hydroxymethyl-3-Chloro-4-Hydroxyphenyl)-Anthranilic Acid [extracellular space] <=> N-(2-Hydroxymethyl-3-Chloro-4-Hydroxyphenyl)-Anthranilic Acid [periplasm] | several | - | - | -
Glucuronate transport in via proton symport N-(2-Hydroxymethyl-3-Chloro-4-Hydroxyphenyl)-Anthranilic Acid, periplasmatic | H+ [periplasm] + N-(2-Hydroxymethyl-3-Chloro-4-Hydroxyphenyl)-Anthranilic Acid [periplasm] => H+ [cytosol] + N-(2-Hydroxymethyl-3-Chloro-4-Hydroxyphenyl)-Anthranilic Acid [cytosol] | several | - | - | -
N-(2-Formyl-3-Chlorophenyl) Anthranilic Acid  diffusion extracellular to periplasm | N-(2-Formyl-3-Chlorophenyl) Anthranilic Acid [extracellular space] <=> N-(2-Formyl-3-Chlorophenyl) Anthranilic Acid [periplasm] | several | - | - | -
Glucuronate transport in via proton symport N-(2-Formyl-3-Chlorophenyl) Anthranilic Acid, periplasmatic | H+ [periplasm] + N-(2-Formyl-3-Chlorophenyl) Anthranilic Acid [periplasm] => H+ [cytosol] + N-(2-Formyl-3-Chlorophenyl) Anthranilic Acid [cytosol] | several | - | - | -
Tolfenamic Acid M4A diffusion extracellular to periplasm | Tolfenamic Acid M4A [extracellular space] <=> Tolfenamic Acid M4A [periplasm] | several | - | - | -
Glucuronate transport in via proton symport Tolfenamic Acid M4A, periplasmatic | H+ [periplasm] + Tolfenamic Acid M4A [periplasm] => H+ [cytosol] + Tolfenamic Acid M4A [cytosol] | several | - | - | -
N-(2-Methyl-3- Chloro-4-Hydroxyphenyl)-Anthranilic Acid  diffusion extracellular to periplasm | N-(2-Methyl-3- Chloro-4-Hydroxyphenyl)-Anthranilic Acid [extracellular space] <=> N-(2-Methyl-3- Chloro-4-Hydroxyphenyl)-Anthranilic Acid [periplasm] | several | - | - | -
Glucuronate transport in via proton symport N-(2-Methyl-3- Chloro-4-Hydroxyphenyl)-Anthranilic Acid, periplasmatic | H+ [periplasm] + N-(2-Methyl-3- Chloro-4-Hydroxyphenyl)-Anthranilic Acid [periplasm] => H+ [cytosol] + N-(2-Methyl-3- Chloro-4-Hydroxyphenyl)-Anthranilic Acid [cytosol] | several | - | - | -
Tolfenamic Acid M5A diffusion extracellular to periplasm | Tolfenamic Acid M5A [extracellular space] <=> Tolfenamic Acid M5A [periplasm] | several | - | - | -
Glucuronate transport in via proton symport Tolfenamic Acid M5A, periplasmatic | H+ [periplasm] + Tolfenamic Acid M5A [periplasm] => H+ [cytosol] + Tolfenamic Acid M5A [cytosol] | several | - | - | -
Tolfenamic Acid M5B diffusion extracellular to periplasm | Tolfenamic Acid M5B [extracellular space] <=> Tolfenamic Acid M5B [periplasm] | several | - | - | -
Glucuronate transport in via proton symport Tolfenamic Acid M5B, periplasmatic | H+ [periplasm] + Tolfenamic Acid M5B [periplasm] => H+ [cytosol] + Tolfenamic Acid M5B [cytosol] | several | - | - | -
N-(2-Methyl-3-Chloro-5-Hydroxyphenyl)-Anthranilic Acid  diffusion extracellular to periplasm | N-(2-Methyl-3-Chloro-5-Hydroxyphenyl)-Anthranilic Acid [extracellular space] <=> N-(2-Methyl-3-Chloro-5-Hydroxyphenyl)-Anthranilic Acid [periplasm] | several | - | - | -
Glucuronate transport in via proton symport N-(2-Methyl-3-Chloro-5-Hydroxyphenyl)-Anthranilic Acid, periplasmatic | H+ [periplasm] + N-(2-Methyl-3-Chloro-5-Hydroxyphenyl)-Anthranilic Acid [periplasm] => H+ [cytosol] + N-(2-Methyl-3-Chloro-5-Hydroxyphenyl)-Anthranilic Acid [cytosol] | several | - | - | -
beta-glucuronidase reaction product export N-(2-Methyl-3-Chloro-5-Hydroxyphenyl)-Anthranilic Acid, periplasmatic | N-(2-Methyl-3-Chloro-5-Hydroxyphenyl)-Anthranilic Acid [cytosol] => N-(2-Methyl-3-Chloro-5-Hydroxyphenyl)-Anthranilic Acid [periplasm] | several | - | - | -
N-(2-Carboxy-3-Chlorophenyl)-Anthranilic Acid  diffusion extracellular to periplasm | N-(2-Carboxy-3-Chlorophenyl)-Anthranilic Acid [extracellular space] <=> N-(2-Carboxy-3-Chlorophenyl)-Anthranilic Acid [periplasm] | several | - | - | -
Glucuronate transport in via proton symport N-(2-Carboxy-3-Chlorophenyl)-Anthranilic Acid, periplasmatic | H+ [periplasm] + N-(2-Carboxy-3-Chlorophenyl)-Anthranilic Acid [periplasm] => H+ [cytosol] + N-(2-Carboxy-3-Chlorophenyl)-Anthranilic Acid [cytosol] | several | - | - | -
N-(2-Methyl-3-Chloro-4-Metoxyphenyl)-Anthranilic Acid  diffusion extracellular to periplasm | N-(2-Methyl-3-Chloro-4-Metoxyphenyl)-Anthranilic Acid [extracellular space] <=> N-(2-Methyl-3-Chloro-4-Metoxyphenyl)-Anthranilic Acid [periplasm] | several | - | - | -
Glucuronate transport in via proton symport N-(2-Methyl-3-Chloro-4-Metoxyphenyl)-Anthranilic Acid, periplasmatic | H+ [periplasm] + N-(2-Methyl-3-Chloro-4-Metoxyphenyl)-Anthranilic Acid [periplasm] => H+ [cytosol] + N-(2-Methyl-3-Chloro-4-Metoxyphenyl)-Anthranilic Acid [cytosol] | several | - | - | -
beta-glucuronidase reaction product export Tolfenamic Acid, periplasmatic | Tolfenamic Acid [cytosol] => Tolfenamic Acid [periplasm] | several | - | - | -
Tolfenamic Acid diffusion extracellular to periplasm | Tolfenamic Acid [extracellular space] <=> Tolfenamic Acid [periplasm] | several | - | - | -
Telmisartan Glucuronide diffusion extracellular to periplasm | Telmisartan Glucuronide [extracellular space] <=> Telmisartan Glucuronide [periplasm] | several | - | - | -
Glucuronate transport in via proton symport Telmisartan Glucuronide, periplasmatic | H+ [periplasm] + Telmisartan Glucuronide [periplasm] => H+ [cytosol] + Telmisartan Glucuronide [cytosol] | several | - | - | -
beta-glucuronidase reaction product export Telmisartan, periplasmatic | Telmisartan [cytosol] => Telmisartan [periplasm] | several | - | - | -
Telmisartan diffusion extracellular to periplasm | Telmisartan [extracellular space] <=> Telmisartan [periplasm] | several | - | - | -
beta-glucuronidase reaction product export thiomethyl-conjugate-acetaminophen, periplasmatic | thiomethyl-conjugate-acetaminophen [cytosol] => thiomethyl-conjugate-acetaminophen [periplasm] | several | - | - | -
thiomethyl-conjugate-acetaminophen diffusion extracellular to periplasm | thiomethyl-conjugate-acetaminophen [extracellular space] <=> thiomethyl-conjugate-acetaminophen [periplasm] | several | - | - | -
Trimethylamine N-oxide diffusion extracellular to periplasm | Trimethylamine N-oxide [extracellular space] <=> Trimethylamine N-oxide [periplasm] | several | - | - | -
trimethylamine diffusion extracellular to periplasm | trimethylamine [extracellular space] <=> trimethylamine [periplasm] | several | - | - | -
Tolcapone N-Acetyl Amino Glucuronide diffusion extracellular to periplasm | Tolcapone N-Acetyl Amino Glucuronide [extracellular space] <=> Tolcapone N-Acetyl Amino Glucuronide [periplasm] | several | - | - | -
Glucuronate transport in via proton symport Tolcapone N-Acetyl Amino Glucuronide, periplasmatic | H+ [periplasm] + Tolcapone N-Acetyl Amino Glucuronide [periplasm] => H+ [cytosol] + Tolcapone N-Acetyl Amino Glucuronide [cytosol] | several | - | - | -
beta-glucuronidase reaction product export Tolcapone N-Acetyl Amino Metabolite, periplasmatic | Tolcapone N-Acetyl Amino Metabolite [cytosol] => Tolcapone N-Acetyl Amino Metabolite [periplasm] | several | - | - | -
Tolcapone N-Acetyl Amino Metabolite diffusion extracellular to periplasm | Tolcapone N-Acetyl Amino Metabolite [extracellular space] <=> Tolcapone N-Acetyl Amino Metabolite [periplasm] | several | - | - | -
Tolcapone Amine Glucuronide diffusion extracellular to periplasm | Tolcapone Amine Glucuronide [extracellular space] <=> Tolcapone Amine Glucuronide [periplasm] | several | - | - | -
Glucuronate transport in via proton symport Tolcapone Amine Glucuronide, periplasmatic | H+ [periplasm] + Tolcapone Amine Glucuronide [periplasm] => H+ [cytosol] + Tolcapone Amine Glucuronide [cytosol] | several | - | - | -
beta-glucuronidase reaction product export Tolcapone Amine Derivative, periplasmatic | Tolcapone Amine Derivative [cytosol] => Tolcapone Amine Derivative [periplasm] | several | - | - | -
Tolcapone Amine Derivative diffusion extracellular to periplasm | Tolcapone Amine Derivative [extracellular space] <=> Tolcapone Amine Derivative [periplasm] | several | - | - | -
Tolcapone 3-Beta-D-Glucuronide diffusion extracellular to periplasm | Tolcapone 3-Beta-D-Glucuronide [extracellular space] <=> Tolcapone 3-Beta-D-Glucuronide [periplasm] | several | - | - | -
Glucuronate transport in via proton symport Tolcapone 3-Beta-D-Glucuronide, periplasmatic | H+ [periplasm] + Tolcapone 3-Beta-D-Glucuronide [periplasm] => H+ [cytosol] + Tolcapone 3-Beta-D-Glucuronide [cytosol] | several | - | - | -
beta-glucuronidase reaction product export Tolcapone?Ñ?è, periplasmatic | Tolcapone [cytosol] => Tolcapone [periplasm] | several | - | - | -
Tolcapone?Ñ?è diffusion extracellular to periplasm | Tolcapone [extracellular space] <=> Tolcapone [periplasm] | several | - | - | -
beta-glucuronidase reaction product export Tempol Hydroxylamine, periplasmatic | Tempol Hydroxylamine [cytosol] => Tempol Hydroxylamine [periplasm] | several | - | - | -
Tempol Hydroxylamine diffusion extracellular to periplasm | Tempol Hydroxylamine [extracellular space] <=> Tempol Hydroxylamine [periplasm] | several | - | - | -
Tempol 1-O-Glucuronide And 4-O-Glucoside diffusion extracellular to periplasm | Tempol 1-O-Glucuronide And 4-O-Glucoside [extracellular space] <=> Tempol 1-O-Glucuronide And 4-O-Glucoside [periplasm] | several | - | - | -
Glucuronate transport in via proton symport Tempol 1-O-Glucuronide And 4-O-Glucoside, periplasmatic | H+ [periplasm] + Tempol 1-O-Glucuronide And 4-O-Glucoside [periplasm] => H+ [cytosol] + Tempol 1-O-Glucuronide And 4-O-Glucoside [cytosol] | several | - | - | -
Tempol 4-O-Glucuronide diffusion extracellular to periplasm | Tempol 4-O-Glucuronide [extracellular space] <=> Tempol 4-O-Glucuronide [periplasm] | several | - | - | -
Glucuronate transport in via proton symport Tempol 4-O-Glucuronide, periplasmatic | H+ [periplasm] + Tempol 4-O-Glucuronide [periplasm] => H+ [cytosol] + Tempol 4-O-Glucuronide [cytosol] | several | - | - | -
beta-glucuronidase reaction product export Tempol 4-O-Glucoside, periplasmatic | Tempol 4-O-Glucoside [cytosol] => Tempol 4-O-Glucoside [periplasm] | several | - | - | -
Tempol 4-O-Glucoside diffusion extracellular to periplasm | Tempol 4-O-Glucoside [extracellular space] <=> Tempol 4-O-Glucoside [periplasm] | several | - | - | -
Trehalose diffusion extracellular to periplasm | Trehalose [extracellular space] <=> Trehalose [periplasm] | several | - | - | -
trehalose transport via PEP:Pyr PTS, periplasmatic | Phosphoenolpyruvate [cytosol] + Trehalose [periplasm] => Pyruvate [cytosol] + alpha,alpha-Trehalose 6-phosphate [cytosol] | several | 2.7.1.69 | - | -
L-tryptophan diffusion extracellular to periplasm | L-tryptophan [extracellular space] <=> L-tryptophan [periplasm] | several | - | - | -
L-tryptophan reversible transport via proton symport, periplasmatic | H+ [periplasm] + L-tryptophan [periplasm] <=> H+ [cytosol] + L-tryptophan [cytosol] | several | - | - | -
thiomethyl-sulphoxide-acetaminophen-glucuronide diffusion extracellular to periplasm | thiomethyl-sulphoxide-acetaminophen-glucuronide [extracellular space] <=> thiomethyl-sulphoxide-acetaminophen-glucuronide [periplasm] | several | - | - | -
Glucuronate transport in via proton symport thiomethyl-sulphoxide-acetaminophen-glucuronide, periplasmatic | H+ [periplasm] + thiomethyl-sulphoxide-acetaminophen-glucuronide [periplasm] => H+ [cytosol] + thiomethyl-sulphoxide-acetaminophen-glucuronide [cytosol] | several | - | - | -
thiosulfate(2-) diffusion extracellular to periplasm | thiosulfate(2-) [extracellular space] <=> thiosulfate(2-) [periplasm] | several | - | - | -
thiosulfate transport via ABC system, periplasmatic | ATP [cytosol] + H2O [cytosol] + thiosulfate(2-) [periplasm] => ADP [cytosol] + H+ [cytosol] + phosphate [cytosol] + thiosulfate(2-) [cytosol] | several | 3.6.3.25 | - | -
tetradecanoate (n-C14:0) diffusion extracellular to periplasm | tetradecanoate (n-C14:0) [extracellular space] <=> tetradecanoate (n-C14:0) [periplasm] | several | - | - | -
Tetradecanoate transport via proton symport, periplasmatic | H+ [periplasm] + tetradecanoate (n-C14:0) [periplasm] => H+ [cytosol] + tetradecanoate (n-C14:0) [cytosol] | several | - | - | -
L-tyrosine diffusion extracellular to periplasm | L-tyrosine [extracellular space] <=> L-tyrosine [periplasm] | several | - | - | -
L-tyrosine reversible transport via proton symport, periplasmatic | H+ [periplasm] + L-tyrosine [periplasm] <=> H+ [cytosol] + L-tyrosine [cytosol] | several | - | - | -
uracil diffusion extracellular to periplasm | uracil [extracellular space] <=> uracil [periplasm] | several | - | - | -
uracil transport in via proton symport, periplasmatic | H+ [periplasm] + uracil [periplasm] => H+ [cytosol] + uracil [cytosol] | several | - | - | -
Uridine diffusion extracellular to periplasm | Uridine [extracellular space] <=> Uridine [periplasm] | several | - | - | -
Uridine Transport in via Proton Symport Reversible, periplasmatic | H+ [periplasm] + Uridine [periplasm] <=> H+ [cytosol] + Uridine [cytosol] | several | - | - | -
Uridine Transport in via Sodium Symport, periplasmatic | Sodium [periplasm] + Uridine [periplasm] => Sodium [cytosol] + Uridine [cytosol] | several | - | - | -
L-valine diffusion extracellular to periplasm | L-valine [extracellular space] <=> L-valine [periplasm] | several | - | - | -
L-valine transport via ABC system, periplasmatic | ATP [cytosol] + H2O [cytosol] + L-valine [periplasm] => ADP [cytosol] + H+ [cytosol] + phosphate [cytosol] + L-valine [cytosol] | several | - | - | -
L-valine reversible transport via proton symport, periplasmatic | H+ [periplasm] + L-valine [periplasm] <=> H+ [cytosol] + L-valine [cytosol] | several | - | - | -
L-Valine Transport in via Sodium Symport, periplasmatic | Sodium [periplasm] + L-valine [periplasm] => Sodium [cytosol] + L-valine [cytosol] | several | - | - | -
Xanthine diffusion extracellular to periplasm | Xanthine [extracellular space] <=> Xanthine [periplasm] | several | - | - | -
xanthine transport in via proton symport, periplasmatic | H+ [periplasm] + Xanthine [periplasm] => H+ [cytosol] + Xanthine [cytosol] | several | - | - | -
xanthosine diffusion extracellular to periplasm | xanthosine [extracellular space] <=> xanthosine [periplasm] | several | - | - | -
Xanthosine transport via proton symport (periplasm), periplasmatic | H+ [periplasm] + xanthosine [periplasm] <=> H+ [cytosol] + xanthosine [cytosol] | several | - | - | -
aldehydo-D-xylose diffusion extracellular to periplasm | aldehydo-D-xylose [extracellular space] <=> aldehydo-D-xylose [periplasm] | several | - | - | -
D-xylose transport via ABC system, periplasmatic | ATP [cytosol] + H2O [cytosol] + aldehydo-D-xylose [periplasm] => ADP [cytosol] + H+ [cytosol] + phosphate [cytosol] + aldehydo-D-xylose [cytosol] | several | - | - | -
D-Xylose Reversible Transport, periplasmatic | aldehydo-D-xylose [periplasm] <=> aldehydo-D-xylose [cytosol] | several | - | - | -
Zinc diffusion extracellular to periplasm | Zinc [extracellular space] <=> Zinc [periplasm] | several | - | - | -
zinc transport via ABC system, periplasmatic | ATP [cytosol] + H2O [cytosol] + Zinc [periplasm] => ADP [cytosol] + H+ [cytosol] + phosphate [cytosol] + Zinc [cytosol] | several | 3.6.3.5 | - | -

Subsystem: Transport, periplasmatic